Pantothenate and CoA biosynthesis in Martelella endophytica
Subsystem of KBase model GCF_000960975.1, a genome-scale metabolic model of Martelella endophytica. It holds 11 reactions and 8 genes.
The model file names no subsystems; reactions are grouped by the subsystem or pathway that their identifiers have in BiGG, VMH, KEGG or MetaCyc, so a group may be only a fragment of its pathway.

1. CoA:apo-[acyl-carrier-protein] pantetheinephosphotransferase (rxn06023_c0), EC 2.7.8.-, 2.7.8.7
   CoA + apo-ACP <-> Adenosine 3-5-bisphosphate + ACP  (cytosol)
   Genes: TM49_RS14420

2. ATP:pantothenate 4'-phosphotransferase (rxn12510_c0), EC 2.7.1.33
   ATP + PAN <-> ADP + H+ + 4-phosphopantothenate  (cytosol)
   Genes: TM49_RS06010

3. (R)-4'-Phosphopantothenate:L-cysteine ligase (rxn09177_c0), EC 6.3.2.5
   CTP + L-Cysteine + 4-phosphopantothenate -> PPi + CMP + 2 H+ + (R)-4'-Phosphopantothenoyl-L-cysteine  (cytosol)
   Genes: TM49_RS04750

4. N-[(R)-4'-Phosphopantothenoyl]-L-cysteine carboxy-lyase (rxn02341_c0), EC 4.1.1.36
   H+ + (R)-4'-Phosphopantothenoyl-L-cysteine -> CO2 + Phosphopantetheine  (cytosol)
   Genes: TM49_RS04750

5. ATP:pantetheine-4'-phosphate adenylyltransferase (rxn02175_c0), EC 2.7.7.3
   ATP + Phosphopantetheine <-> PPi + Dephospho-CoA  (cytosol)
   Genes: TM49_RS16385

6. ATP:dephospho-CoA 3'-phosphotransferase (rxn00100_c0), EC 2.7.1.24
   ATP + Dephospho-CoA -> ADP + CoA + H+  (cytosol)
   Genes: TM49_RS04950

7. (R)-4'-Phosphopantothenate:L-cysteine ligase (rxn12512_c0), EC 6.3.2.5, 6.3.2.51
   ATP + L-Cysteine + 4-phosphopantothenate -> PPi + AMP + 2 H+ + (R)-4'-Phosphopantothenoyl-L-cysteine  (cytosol)
   Genes: TM49_RS04750

8. (R)-Pantoate:NADP+ 2-oxidoreductase (rxn01790_c0), EC 1.1.1.169
   NADP + Pantoate <-> NADPH + H+ + 2-Dehydropantoate  (cytosol)
   Genes: TM49_RS16040 or TM49_RS02705

9. 2,3-Dihydroxy-3-methylbutanoate:NADP+ oxidoreductase (isomerizing) (rxn02186_c0), EC 1.1.1.86
   NADPH + H+ + ALCTT <-> NADP + 2,3-Dihydroxy-isovalerate  (cytosol)
   Genes: TM49_RS16040

10. 2,3-Dihydroxy-3-methylbutanoate hydro-lyase (rxn00898_c0), EC 4.2.1.9
   2,3-Dihydroxy-isovalerate -> H2O + 3-Methyl-2-oxobutanoate  (cytosol)
   Genes: TM49_RS19720

11. 5,10-Methylenetetrahydrofolate:3-methyl-2-oxobutanoate hydroxymethyltransferase (rxn00912_c0), EC 2.1.2.11
   H2O + 3-Methyl-2-oxobutanoate + 5-10-Methylenetetrahydrofolate -> Tetrahydrofolate + 2-Dehydropantoate  (cytosol)